# Cardiolipin Biosynthesis CL(13:0/a-15:0/16:0/i-20:0) (SMP0196462, PW198155)

Organism: Homo sapiens
Category: Metabolite Pathway / Metabolic

## Description
Cardiolipin (CL) is an important component of the inner mitochondrial membrane where it constitutes about 20% of the total lipid composition. It is essential for the optimal function of numerous enzymes that are involved in mitochondrial energy metabolism (Wikipedia). Cardiolipin biosynthesis occurs mainly in the mitochondria, but there also exists an alternative synthesis route for CDP-diacylglycerol that takes place in the endoplasmic reticulum. This second route may supplement this pathway. All membrane-localized enzymes are coloured dark green in the image. First, dihydroxyacetone phosphate (or glycerone phosphate) from glycolysis is used by the cytosolic enzyme glycerol-3-phosphate dehydrogenase [NAD(+)] to synthesize sn-glycerol 3-phosphate. Second, the mitochondrial outer membrane enzyme glycerol-3-phosphate acyltransferase esterifies an acyl-group to the sn-1 position of sn-glycerol 3-phosphate to form 1-acyl-sn-glycerol 3-phosphate (lysophosphatidic acid or LPA). Third, the enzyme 1-acyl-sn-glycerol-3-phosphate acyltransferase converts LPA into phosphatidic acid (PA or 1,2-diacyl-sn-glycerol 3-phosphate) by esterifying an acyl-group to the sn-2 position of the glycerol backbone. PA is then transferred to the inner mitochondrial membrane to continue cardiolipin synthesis. Fourth, magnesium-dependent phosphatidate cytidylyltransferase catalyzes the conversion of PA into CDP-diacylglycerol. Fifth, CDP-diacylglycerol--glycerol-3-phosphate 3-phosphatidyltransferase synthesizes phosphatidylglycerophosphate (PGP). Sixth, phosphatidylglycerophosphatase and protein-tyrosine phosphatase dephosphorylates PGP to form phosphatidylglycerol (PG). Last, cardiolipin synthase catalyzes the synthesis of cardiolipin by transferring a phosphatidyl group from a second CDP-diacylglycerol to PG. It requires a divalent metal cation cofactor.

## Reactions among these elements
1. Dihydroxyacetone phosphate + NADH => Glycerol 3-phosphate + NAD; catalyst: Glycerol-3-phosphate dehydrogenase [NAD(+)], cytoplasmic (GPD1)

## Proteins
Glycerol-3-phosphate dehydrogenase [NAD(+)], cytoplasmic (GPD1, P21695); 1-Acyl-sn-glycerol-3-phosphate acyltransferase epsilon (AGPAT5, Q9NUQ2); Phosphatidate cytidylyltransferase 2 (CDS2, O95674); CDP-diacylglycerol--glycerol-3-phosphate 3-phosphatidyltransferase, mitochondrial (PGS1, Q32NB8); Phosphatidylglycerophosphatase and protein-tyrosine phosphatase 1 (PTPMT1, Q8WUK0); Cardiolipin synthase (CRLS1, Q9UJA2); Glycerol-3-phosphate acyltransferase

## Genes in the diagram
GPAM

## Metabolites
Anteisopentadecanoyl-CoA; Coenzyme A; Cytidine monophosphate; Cytidine triphosphate; Dihydroxyacetone phosphate; Glycerol 3-phosphate; Hydrogen Ion; NAD; NADH; PG(16:0/16:0); Phosphate; Pyrophosphate; Tridecanoyl-CoA; Water

## References
PMID 16678169, PMID 21173190, PMID 22409430, PMID 18238778, PMID 16460752, PMID 24549054, PMID 7772607, PMID 14702039, PMID 17974005